AGORA2 Sarcina nov ERR171270: Exchange/demand reaction
Organism: Sarcina nov ERR171270
130 reactions and 108 genes.

1. Demand for ATP, Cytosolic (DM_atp_c_)
   ATP + H2O → ADP + H+ + phosphate  (cytosol)
   MetaNetX MNXR892

2. DNA replication (dreplication)
   → DNA replication  (cytosol)
   Genes: ERR171270.contigs.RAST.CDS.1396 and ERR171270.contigs.RAST.CDS.2097 and unknown gene and ERR171270.contigs.RAST.CDS.1028 and ERR171270.contigs.RAST.CDS.156 and ERR171270.contigs.RAST.CDS.867 and (ERR171270.contigs.RAST.CDS.2331 or ERR171270.contigs.RAST.CDS.1890) and ERR171270.contigs.RAST.CDS.2647 and ERR171270.contigs.RAST.CDS.269 and ERR171270.contigs.RAST.CDS.151 and ERR171270.contigs.RAST.CDS.1363 and ERR171270.contigs.RAST.CDS.1029 and ERR171270.contigs.RAST.CDS.2646 and unknown gene and ERR171270.contigs.RAST.CDS.2098 and ERR171270.contigs.RAST.CDS.1847 and unknown gene and ERR171270.contigs.RAST.CDS.93 and ERR171270.contigs.RAST.CDS.1876 and ERR171270.contigs.RAST.CDS.152 and ERR171270.contigs.RAST.CDS.157 and (ERR171270.contigs.RAST.CDS.79 or ERR171270.contigs.RAST.CDS.132 or ERR171270.contigs.RAST.CDS.450 or ERR171270.contigs.RAST.CDS.2218) and (ERR171270.contigs.RAST.CDS.590 or ERR171270.contigs.RAST.CDS.1677)

3. Protein biosynthesis (pbiosynthesis)
   → Protein biosynthesis  (cytosol)
   Genes: ERR171270.contigs.RAST.CDS.808 and ERR171270.contigs.RAST.CDS.1803 and ERR171270.contigs.RAST.CDS.1849 and ERR171270.contigs.RAST.CDS.898 and ERR171270.contigs.RAST.CDS.469 and ERR171270.contigs.RAST.CDS.19 and ERR171270.contigs.RAST.CDS.793 and ERR171270.contigs.RAST.CDS.3306 and ERR171270.contigs.RAST.CDS.904 and unknown genes and ERR171270.contigs.RAST.CDS.1892 and ERR171270.contigs.RAST.CDS.899 and ERR171270.contigs.RAST.CDS.3116 and unknown gene and ERR171270.contigs.RAST.CDS.906 and ERR171270.contigs.RAST.CDS.193 and ERR171270.contigs.RAST.CDS.133 and ERR171270.contigs.RAST.CDS.1452 and ERR171270.contigs.RAST.CDS.907 and ERR171270.contigs.RAST.CDS.893 and ERR171270.contigs.RAST.CDS.915 and ERR171270.contigs.RAST.CDS.128 and (ERR171270.contigs.RAST.CDS.538 or ERR171270.contigs.RAST.CDS.2398) and ERR171270.contigs.RAST.CDS.924 and ERR171270.contigs.RAST.CDS.916 and ERR171270.contigs.RAST.CDS.16 and ERR171270.contigs.RAST.CDS.902 and ERR171270.contigs.RAST.CDS.1858 and ERR171270.contigs.RAST.CDS.20 and ERR171270.contigs.RAST.CDS.914 and ERR171270.contigs.RAST.CDS.1039 and ERR171270.contigs.RAST.CDS.10 and ERR171270.contigs.RAST.CDS.1870 and ERR171270.contigs.RAST.CDS.150 and ERR171270.contigs.RAST.CDS.731 and ERR171270.contigs.RAST.CDS.903 and ERR171270.contigs.RAST.CDS.908 and ERR171270.contigs.RAST.CDS.15 and ERR171270.contigs.RAST.CDS.1911 and ERR171270.contigs.RAST.CDS.465 and ERR171270.contigs.RAST.CDS.881 and ERR171270.contigs.RAST.CDS.1381 and ERR171270.contigs.RAST.CDS.896 and ERR171270.contigs.RAST.CDS.894 and ERR171270.contigs.RAST.CDS.470 and ERR171270.contigs.RAST.CDS.161 and ERR171270.contigs.RAST.CDS.1884 and ERR171270.contigs.RAST.CDS.925 and ERR171270.contigs.RAST.CDS.919 and ERR171270.contigs.RAST.CDS.1022 and ERR171270.contigs.RAST.CDS.892 and ERR171270.contigs.RAST.CDS.1364 and ERR171270.contigs.RAST.CDS.874 and (ERR171270.contigs.RAST.CDS.1983 or ERR171270.contigs.RAST.CDS.171) and ERR171270.contigs.RAST.CDS.890 and ERR171270.contigs.RAST.CDS.895 and ERR171270.contigs.RAST.CDS.900 and ERR171270.contigs.RAST.CDS.891 and ERR171270.contigs.RAST.CDS.1451 and ERR171270.contigs.RAST.CDS.3118 and ERR171270.contigs.RAST.CDS.131 and unknown gene and ERR171270.contigs.RAST.CDS.901 and ERR171270.contigs.RAST.CDS.888 and ERR171270.contigs.RAST.CDS.889 and ERR171270.contigs.RAST.CDS.464 and ERR171270.contigs.RAST.CDS.917 and unknown gene and ERR171270.contigs.RAST.CDS.840 and ERR171270.contigs.RAST.CDS.114 and ERR171270.contigs.RAST.CDS.14 and ERR171270.contigs.RAST.CDS.897 and ERR171270.contigs.RAST.CDS.2743 and unknown gene and ERR171270.contigs.RAST.CDS.905 and ERR171270.contigs.RAST.CDS.1880

4. RNA transcription (rtranscription)
   → RNA transcription  (cytosol)
   Genes: ERR171270.contigs.RAST.CDS.1873 and unknown gene and ERR171270.contigs.RAST.CDS.149 and ERR171270.contigs.RAST.CDS.18 and ERR171270.contigs.RAST.CDS.736 and ERR171270.contigs.RAST.CDS.1883 and ERR171270.contigs.RAST.CDS.17 and unknown gene and ERR171270.contigs.RAST.CDS.1903 and unknown genes and ERR171270.contigs.RAST.CDS.918 and (ERR171270.contigs.RAST.CDS.1397 or ERR171270.contigs.RAST.CDS.292)

Boundary reactions, cytosol, leaves the system: 4-Hydroxy-benzyl alcohol; 5-deoxyribose; Hydroquinone.

Boundary reactions, cytosol, both ways: 4,5-dihydroxy-2,3-pentanedione; Produced biomass; Peptidoglycan polymer (n-1 subunits).

Boundary reactions, extracellular space, both ways: 1,2-Diacyl-sn-glycerol (dioctadecanoyl, n-C18:0); 1,5-Diaminopentane; meso-2,6-Diaminoheptanedioate; 2-Dehydro-3-deoxy-D-gluconate; L-cysteate(1-); Acetate; Acetaldehyde; N-acetyl-D-glucosamine; Adenosylcobalamin; D-alanine; L-alanine; L-alanyl-L-aspartate; L-alanyl-L-glutamine; L-alanyl-L-glutamate; L-alanylglycine; L-alanyl-L-histidine; L-alanyl-L-leucine; L-alanyl-L-threonine; Allantoin; Arbutin; L-arginine; L-aspartate; Biotin; butanesulfonate; calcium(2+); Cob(I)alamin; Cob(II)alamin; Cadmium; cellobiose; L-cysteinylglycine; Chloride; Carbon dioxide; Co2+; chromate; cytosine; Cu2+; Ethanolamine; ethanesulfonate; Ethanol; Fe2+; Fe3+; Ferrichrome; Formate; D-Fructose; D-Galactose; galactitol; D-Glucosamine; glycolaldehyde; D-glucose; L-glutamine; L-glutamate; Glycyl-L-asparagine; Glycyl-L-aspartate; glycine betaine; Glycerol 3-phosphate; Gly-Cys; Glycyl-L-glutamine; Glycyl-L-glutamate; Glycylleucine; Glycyl-L-methionine; Glycylphenylalanine; Glycylproline; Glycyl-L-tyrosine; proton; Hydrogen; Water; hexanesulfonate; Hg2+; Hypoxanthine; L-isoleucine; Isethionic acid; potassium; L-leucine; L-lysine; Maltose; Maltohexaose; maltotriose; D-Mannose; D-Methionine; L-methionine; L-methionyl-L-alanine; L-methionine-R-sulfoxide; L-Methionine Sulfoxide; magnesium; Mn2+; D-Mannitol; 3-(n-Morpholino)Propanesulfonic Acid; Menaquinone 7; methanesulfonate; Sodium; Nicotinate; Ammonium; Nitrate; O2; Ornithine; Lead; L-phenylalanine; Protoheme; hydrogenphosphate; L-proline; Putrescine; Riboflavin; Salicin; D-glucitol; L-serine; Siroheme; sulfate; Spermidine; Succinate; Sucrose; sulfoacetate; Taurine; Thiamin; Trehalose; L-tryptophan; L-tyrosine; uracil; L-valine; Xanthine; Zinc.